Organism: Bos taurus
Category: Metabolite Pathway / Metabolic
Propagated by homology from SMP0033286

## Reactions among these elements
1. Dihydroxyacetone phosphate + NADH => Glycerol 3-phosphate + NAD; catalyst: Glycerol-3-phosphate dehydrogenase [NAD(+)], cytoplasmic (GPD1)
2. Linoleoyl-CoA + Glycerol 3-phosphate => Coenzyme A + LysoPA(18:2(9Z,12Z)/0:0); catalyst: Glycerol-3-phosphate acyltransferase (GNPAT), glycerol-3-phosphate acyltransferase
3. LysoPA(18:2(9Z,12Z)/0:0) + Docosadienoyl-CoA => Coenzyme A + PA(18:2(9Z,12Z)/22:2(13Z,16Z)); catalyst: 1-Acyl-sn-glycerol-3-phosphate acyltransferase (AGPAT1)
4. PA(18:2(9Z,12Z)/22:2(13Z,16Z)) + Water => DG(18:2(9Z,12Z)/22:2(13Z,16Z)/0:0) + Phosphate; catalyst: Phosphatidate phosphatase
5. DG(18:2(9Z,12Z)/22:2(13Z,16Z)/0:0) + Dihomo-γ-Linolenoyl-CoA => TG(18:2(9Z,12Z)/22:2(13Z,16Z)/20:3(8Z,11Z,14Z)) + Coenzyme A; catalyst: Diacylglycerol O-acyltransferase

## Proteins
Glycerol-3-phosphate dehydrogenase [NAD(+)], cytoplasmic (GPD1, Q5EA88)

## Metabolites
Coenzyme A; DG(18:2(9Z,12Z)/22:2(13Z,16Z)/0:0); Dihomo-γ-Linolenoyl-CoA; Dihydroxyacetone phosphate; Docosadienoyl-CoA; Glycerol 3-phosphate; Hydrogen Ion; Linoleoyl-CoA; LysoPA(18:2(9Z,12Z)/0:0); NAD; NADH; PA(18:2(9Z,12Z)/22:2(13Z,16Z)); Phosphate; TG(18:2(9Z,12Z)/22:2(13Z,16Z)/20:3(8Z,11Z,14Z)); Water

## Description
A triglyceride (TG, triacylglycerol, TAG, or triacylglyceride) is an ester derived from glycerol and three fatty acids. Triglycerides are the main constituents of body fat in humans and other animals, as well as vegetable fat. They are also present in the blood to enable the bidirectional transference of adipose fat and blood glucose from the liver, and are a major component of human skin oils. (Wikipedia) De novo biosynthesis of triglycerides is also known as the phosphatidic acid pathway, and it is mainly associated with the liver and adipose tissue. All membrane-localized enzymes are coloured dark green in the image. First, dihydroxyacetone phosphate (or glycerone phosphate) from glycolysis is used by the cytosolic enzyme glycerol-3-phosphate dehydrogenase [NAD(+)] to synthesize sn-glycerol 3-phosphate. Second, the mitochondrial outer membrane enzyme glycerol-3-phosphate acyltransferase esterifies an acyl-group to the sn-1 position of sn-glycerol 3-phosphate to form 1-acyl-sn-glycerol 3-phosphate (lysophosphatidic acid or LPA). The next three steps are localized to the endoplasmic reticulum membrane. The enzyme 1-acyl-sn-glycerol-3-phosphate acyltransferase converts LPA into phosphatidic acid (1,2-diacyl-sn-glycerol 3-phosphate) by esterifying an acyl-group to the sn-2 position of the glycerol backbone. Next, magnesium-dependent phosphatidate phosphatase catalyzes the conversion of phosphatidic acid into diacylglycerol. Last, the enzyme diacylglycerol O-acyltransferase synthesizes triacylglycerol from diacylglycerol and a fatty acyl-CoA.

## References
PMID 16305752, PMID 16276094, PMID 11860120, PMID 19393038, PMID 11827942, PMID 12077321

Pathway: De Novo Triacylglycerol Biosynthesis TG(18:2(9Z,12Z)/22:2(13Z,16Z)/20:3(8Z,11Z,14Z)) (SMP0159554)